Cardiolipin Biosynthesis CL(22:5(7Z,10Z,13Z,16Z,19Z)/16:0/18:2(9Z,12Z)/18:1(9Z)) (SMP0234074)

Organism: Homo sapiens
Category: Metabolite Pathway / Metabolic

Description:
Cardiolipin (CL) is an important component of the inner mitochondrial membrane where it constitutes about 20% of the total lipid composition. It is essential for the optimal function of numerous enzymes that are involved in mitochondrial energy metabolism (Wikipedia). Cardiolipin biosynthesis occurs mainly in the mitochondria, but there also exists an alternative synthesis route for CDP-diacylglycerol that takes place in the endoplasmic reticulum. This second route may supplement this pathway. All membrane-localized enzymes are coloured dark green in the image. First, dihydroxyacetone phosphate (or glycerone phosphate) from glycolysis is used by the cytosolic enzyme glycerol-3-phosphate dehydrogenase [NAD(+)] to synthesize sn-glycerol 3-phosphate. Second, the mitochondrial outer membrane enzyme glycerol-3-phosphate acyltransferase esterifies an acyl-group to the sn-1 position of sn-glycerol 3-phosphate to form 1-acyl-sn-glycerol 3-phosphate (lysophosphatidic acid or LPA). Third, the enzyme 1-acyl-sn-glycerol-3-phosphate acyltransferase converts LPA into phosphatidic acid (PA or 1,2-diacyl-sn-glycerol 3-phosphate) by esterifying an acyl-group to the sn-2 position of the glycerol backbone. PA is then transferred to the inner mitochondrial membrane to continue cardiolipin synthesis. Fourth, magnesium-dependent phosphatidate cytidylyltransferase catalyzes the conversion of PA into CDP-diacylglycerol. Fifth, CDP-diacylglycerol--glycerol-3-phosphate 3-phosphatidyltransferase synthesizes phosphatidylglycerophosphate (PGP). Sixth, phosphatidylglycerophosphatase and protein-tyrosine phosphatase dephosphorylates PGP to form phosphatidylglycerol (PG). Last, cardiolipin synthase catalyzes the synthesis of cardiolipin by transferring a phosphatidyl group from a second CDP-diacylglycerol to PG. It requires a divalent metal cation cofactor.

Reactions among these elements:
1. Cytidine triphosphate + PA(22:5(7Z,10Z,13Z,16Z,19Z)/16:0) => Pyrophosphate + CDP-DG(22:5(7Z,10Z,13Z,16Z,19Z)/16:0); enzyme: Phosphatidate cytidylyltransferase 2 (CDS2)
2. Dihydroxyacetone phosphate + NADH => Glycerol 3-phosphate + NAD; enzyme: Glycerol-3-phosphate dehydrogenase [NAD(+)], cytoplasmic (GPD1)
3. CDP-DG(22:5(7Z,10Z,13Z,16Z,19Z)/16:0) + Glycerol 3-phosphate => PGP(22:5(7Z,10Z,13Z,16Z,19Z)/16:0) + Cytidine monophosphate; enzyme: CDP-diacylglycerol--glycerol-3-phosphate 3-phosphatidyltransferase, mitochondrial (PGS1)
4. Clupanodonoyl-CoA + Glycerol 3-phosphate => Coenzyme A + LysoPA(22:5(7Z,10Z,13Z,16Z,19Z)/0:0); enzyme: Glycerol-3-phosphate acyltransferase (GPAM)

Proteins:
Glycerol-3-phosphate dehydrogenase [NAD(+)], cytoplasmic (GPD1, P21695); 1-Acyl-sn-glycerol-3-phosphate acyltransferase epsilon (AGPAT5, Q9NUQ2); Phosphatidate cytidylyltransferase 2 (CDS2, O95674); CDP-diacylglycerol--glycerol-3-phosphate 3-phosphatidyltransferase, mitochondrial (PGS1, Q32NB8); Phosphatidylglycerophosphatase and protein-tyrosine phosphatase 1 (PTPMT1, Q8WUK0); Cardiolipin synthase (CRLS1, Q9UJA2); Glycerol-3-phosphate acyltransferase

Genes in the diagram:
GPAM

Metabolites:
CDP-DG(18:2(9Z,12Z)/18:1(9Z)); CDP-DG(22:5(7Z,10Z,13Z,16Z,19Z)/16:0); Clupanodonoyl-CoA; Coenzyme A; Cytidine monophosphate; Cytidine triphosphate; Dihydroxyacetone phosphate; Glycerol 3-phosphate; Hydrogen Ion; LysoPA(22:5(7Z,10Z,13Z,16Z,19Z)/0:0); NAD; NADH; PA(22:5(7Z,10Z,13Z,16Z,19Z)/16:0); PG(16:0/16:0); PGP(22:5(7Z,10Z,13Z,16Z,19Z)/16:0); Phosphate; Pyrophosphate; Water

References:
PMID 16678169, PMID 21173190, PMID 22409430, PMID 16460752, PMID 24549054, PMID 7772607, PMID 14702039, PMID 17974005